Cell Envelope Biosynthesis in an organism or community that the file does not name
Subsystem of SRR9274778.asm1 (Gibbons-Lab/2021_microbiome_course_data), a genome-scale metabolic model of an organism or community that the file does not name. It holds 43 reactions and 34 genes.
The model file names no subsystems; reactions are grouped by the subsystem or pathway that their identifiers have in BiGG, VMH, KEGG or MetaCyc, so a group may be only a fragment of its pathway.

1. 3-hydroxyacyl-[acyl-carrier-protein] dehydratase (n-C8:0), EC 2.3.1.-, 2.3.1.85, 2.3.1.86, 4.2.1.58, 4.2.1.59, 4.2.1.61
   (R)-3-Hydroxyoctanoyl-[acyl-carrier protein] -> H2O + Trans-Oct-2-enoyl-[acyl-carrier protein]  (cytosol)
   Genes: k141_174_91

2. Enoyl-[acyl-carrier-protein] reductase (NADH) (n-C8:0), EC 2.3.1.-
   H+ + NADH + Trans-Oct-2-enoyl-[acyl-carrier protein] -> NAD+ + Octanoyl-ACP (n-C8:0ACP)  (cytosol)
   Genes: k141_194_171

3. Fatty-acyl-ACP hydrolase, EC 3.1.2.21
   H2O + Octanoyl-ACP (n-C8:0ACP) -> Acyl carrier protein + H+ + Octanoate (n-C8:0)  (cytosol)

4. Acyl-[acyl-carrier-protein] synthetase  (n-C14:1), EC 6.2.1.20
   Acyl carrier protein + ATP + Tetradecenoate (n-C14:1) -> AMP + Diphosphate + Cis-tetradec-7-enoyl-[acyl-carrier protein] (n-C14:1)  (cytosol)
   Genes: k141_147_26 or k141_221_141 or k141_221_163 or (k141_180_72 and k141_221_163)

5. Acyl-[acyl-carrier-protein] synthetase  (n-C16:1)
   Acyl carrier protein + ATP + Hexadecenoate (n-C16:1) -> AMP + Cis-hexadec-9-enoyl-[acyl-carrier protein] (n-C16:1) + Diphosphate  (cytosol)
   Genes: k141_147_26 or k141_221_141 or k141_221_163 or (k141_180_72 and k141_221_163)

6. Acyl-[acyl-carrier-protein] synthetase  (n-C12:0), EC 6.2.1.
   Acyl carrier protein + ATP + Dodecanoate (n-C12:0) -> AMP + Dodecanoyl-ACP (n-C12:0ACP) + Diphosphate  (cytosol)
   Genes: k141_147_26 or k141_221_141 or k141_221_163 or (k141_180_72 and k141_221_163)

7. Acyl-[acyl-carrier-protein] synthetase  (n-C8:0), EC 6.2.1.
   Acyl carrier protein + ATP + Octanoate (n-C8:0) -> AMP + Octanoyl-ACP (n-C8:0ACP) + Diphosphate  (cytosol)
   Genes: k141_147_26 or k141_221_141 or k141_221_163 or (k141_180_72 and k141_221_163)

8. D-alanine-D-alanine ligase (reversible), EC 6.3.2.4
   2 D-Alanine + ATP <-> ADP + D-Alanyl-D-alanine + H+ + Phosphate  (cytosol)
   Genes: k141_161_86

9. UDP-N-acetylmuramoyl-L-alanyl-D-glutamyl-meso-2,6-diaminopimeloyl-D-alanyl-D-alanine synthetase, EC 6.3.2.10
   D-Alanyl-D-alanine + ATP + UDP-N-acetylmuramoyl-L-alanyl-D-gamma-glutamyl-meso-2,6-diaminopimelate -> ADP + H+ + Phosphate + UDP-N-acetylmuramoyl-L-alanyl-D-glutamyl-meso-2,6-diaminopimeloyl-D-alanyl-D-alanine  (cytosol)
   Genes: k141_161_54

10. Phospho-N-acetylmuramoyl-pentapeptide-transferase (meso-2,6-diaminopimelate), EC 2.7.8.13
   Undecaprenyl phosphate + UDP-N-acetylmuramoyl-L-alanyl-D-glutamyl-meso-2,6-diaminopimeloyl-D-alanyl-D-alanine -> Undecaprenyl-diphospho-N-acetylmuramoyl-L-alanyl-D-glutamyl-meso-2,6-diaminopimeloyl-D-alanyl-D-alanine + UMP  (cytosol)
   Genes: k141_88_60

11. UDP-N-acetylglucosamine-N-acetylmuramyl-(pentapeptide)pyrophosphoryl-undecaprenol N-acetylglucosamine transferase, EC 2.4.1.227
   UDP-N-acetyl-D-glucosamine + Undecaprenyl-diphospho-N-acetylmuramoyl-L-alanyl-D-glutamyl-meso-2,6-diaminopimeloyl-D-alanyl-D-alanine -> H+ + Undecaprenyl-diphospho-N-acetylmuramoyl-(N-acetylglucosamine)-L-ala-D-glu-meso-2,6-diaminopimeloyl-D-ala-D-ala + UDP  (cytosol)
   Genes: k141_88_63

12. Fatty-acid-CoA ligase (decanoate transport via vectoral Co-A coupling)
   ATP [cytosol] + CoA [cytosol] + Decanoate (n-C10:0) [periplasm] + H+ [periplasm] -> AMP [cytosol] + Decanoyl-CoA (n-C10:0CoA) [cytosol] + H+ [cytosol] + Diphosphate [cytosol]
   Genes: k141_180_72 or k141_194_105 or k141_46_75 or k141_84_7

13. Fatty-acid-CoA thioesterase (decanoate), EC 3.1.2.2
   Decanoyl-CoA (n-C10:0CoA) + H2O -> CoA + Decanoate (n-C10:0) + H+  (cytosol)

14. Fatty-acid-CoA ligase (dodecanoate transport via vectoral Co-A coupling)
   ATP [cytosol] + CoA [cytosol] + Dodecanoate (n-C12:0) [periplasm] + H+ [periplasm] -> AMP [cytosol] + Dodecanoyl-CoA (n-C12:0CoA) [cytosol] + H+ [cytosol] + Diphosphate [cytosol]
   Genes: k141_180_72 or k141_194_105 or k141_46_75 or k141_84_7

15. Fatty-acid-CoA thioesterase (dodecanoate), EC 3.1.2.2
   Dodecanoyl-CoA (n-C12:0CoA) + H2O -> CoA + Dodecanoate (n-C12:0) + H+  (cytosol)

16. Fatty-acid-CoA ligase (tetradecanoate transport via vectoral Co-A coupling)
   ATP [cytosol] + CoA [cytosol] + H+ [periplasm] + Tetradecanoate (n-C14:0) [periplasm] -> AMP [cytosol] + H+ [cytosol] + Diphosphate [cytosol] + Tetradecanoyl-CoA (n-C14:0CoA) [cytosol]
   Genes: k141_180_72 or k141_194_105 or k141_46_75 or k141_84_7

17. Fatty-acid-CoA thioesterase (tetradecanoate), EC 3.1.2.2
   H2O + Tetradecanoyl-CoA (n-C14:0CoA) -> CoA + H+ + Tetradecanoate (n-C14:0)  (cytosol)

18. Fatty-acid-CoA ligase (tetradecenoate transport via vectoral Co-A coupling)
   ATP [cytosol] + CoA [cytosol] + H+ [periplasm] + Tetradecenoate (n-C14:1) [periplasm] -> AMP [cytosol] + H+ [cytosol] + Diphosphate [cytosol] + Tetradecenoyl-CoA (n-C14:1CoA) [cytosol]
   Genes: k141_180_72 or k141_194_105 or k141_46_75 or k141_84_7

19. Fatty-acid-CoA thioesterase (tetradecenoate)
   H2O + Tetradecenoyl-CoA (n-C14:1CoA) -> CoA + H+ + Tetradecenoate (n-C14:1)  (cytosol)

20. Fatty-acid-CoA ligase (hexadecanoate transport via vectoral Co-A coupling)
   ATP [cytosol] + CoA [cytosol] + H+ [periplasm] + Hexadecanoate (n-C16:0) [periplasm] -> AMP [cytosol] + H+ [cytosol] + Palmitoyl-CoA (n-C16:0CoA) [cytosol] + Diphosphate [cytosol]
   Genes: k141_180_72 or k141_194_105 or k141_46_75 or k141_84_7

21. Fatty-acid-CoA thioesterase (hexadecanoate), EC 3.1.2.2, 3.1.2.22
   H2O + Palmitoyl-CoA (n-C16:0CoA) -> CoA + H+ + Hexadecanoate (n-C16:0)  (cytosol)

22. Fatty-acid-CoA ligase (hexadecenoate transport via vectoral Co-A coupling)
   ATP [cytosol] + CoA [cytosol] + H+ [periplasm] + Hexadecenoate (n-C16:1) [periplasm] -> AMP [cytosol] + H+ [cytosol] + Hexadecenoyl-CoA (n-C16:1CoA) [cytosol] + Diphosphate [cytosol]
   Genes: k141_180_72 or k141_194_105 or k141_46_75 or k141_84_7

23. Fatty-acid-CoA thioesterase (hexadecenoate)
   H2O + Hexadecenoyl-CoA (n-C16:1CoA) -> CoA + H+ + Hexadecenoate (n-C16:1)  (cytosol)

24. Fatty-acid-CoA ligase (octadecanoate transport via vectoral Co-A coupling)
   ATP [cytosol] + CoA [cytosol] + H+ [periplasm] + Octadecanoate (n-C18:0) [periplasm] -> AMP [cytosol] + H+ [cytosol] + Diphosphate [cytosol] + Stearoyl-CoA (n-C18:0CoA) [cytosol]
   Genes: k141_180_72 or k141_194_105 or k141_46_75 or k141_84_7

25. Fatty-acid-CoA thioesterase (octadecanoate), EC 3.1.2.2
   H2O + Stearoyl-CoA (n-C18:0CoA) -> CoA + H+ + Octadecanoate (n-C18:0)  (cytosol)

26. Fatty-acid-CoA ligase (octadecenoate transport via vectoral Co-A coupling)
   ATP [cytosol] + CoA [cytosol] + H+ [periplasm] + Octadecenoate (n-C18:1) [periplasm] -> AMP [cytosol] + H+ [cytosol] + Octadecenoyl-CoA (n-C18:1CoA) [cytosol] + Diphosphate [cytosol]
   Genes: k141_180_72 or k141_194_105 or k141_46_75 or k141_84_7

27. Fatty-acid-CoA ligase (hexanoate transport via vectoral Co-A coupling)
   ATP [cytosol] + CoA [cytosol] + H+ [periplasm] + Hexanoate (n-C6:0) [periplasm] -> AMP [cytosol] + H+ [cytosol] + Hexanoyl-CoA (n-C6:0CoA) [cytosol] + Diphosphate [cytosol]
   Genes: k141_180_72 or k141_194_105 or k141_46_75 or k141_84_7

28. Fatty-acid-CoA ligase (octanoate transport via vectoral Co-A coupling)
   ATP [cytosol] + CoA [cytosol] + H+ [periplasm] + Octanoate (n-C8:0) [periplasm] -> AMP [cytosol] + H+ [cytosol] + Octanoyl-CoA (n-C8:0CoA) [cytosol] + Diphosphate [cytosol]
   Genes: k141_180_72 or k141_194_105 or k141_46_75 or k141_84_7

29. Glucosamine-1-phosphate N-acetyltransferase, EC 2.3.1.157, 2.3.1.4
   Acetyl-CoA + D-Glucosamine 1-phosphate -> N-Acetyl-D-glucosamine 1-phosphate + CoA + H+  (cytosol)
   Genes: k141_180_56 or k141_90_105

30. UDP-N-acetylglucosamine diphosphorylase, EC 2.7.7.23
   N-Acetyl-D-glucosamine 1-phosphate + H+ + UTP -> Diphosphate + UDP-N-acetyl-D-glucosamine  (cytosol)
   Genes: k141_180_56 or k141_90_105

31. UDP-N-acetylglucosamine 1-carboxyvinyltransferase, EC 2.5.1.7
   Phosphoenolpyruvate + UDP-N-acetyl-D-glucosamine -> Phosphate + UDP-N-acetyl-3-O-(1-carboxyvinyl)-D-glucosamine  (cytosol)
   Genes: k141_108_32

32. UDP-N-acetylenolpyruvoylglucosamine reductase, EC 1.3.1.98
   H+ + NADPH + UDP-N-acetyl-3-O-(1-carboxyvinyl)-D-glucosamine -> NADP+ + UDP-N-acetylmuramate  (cytosol)
   Genes: k141_114_14

33. UDP-N-acetylmuramoyl-L-alanine synthetase, EC 6.3.2.8
   L-Alanine + ATP + UDP-N-acetylmuramate -> ADP + H+ + Phosphate + UDP-N-acetylmuramoyl-L-alanine  (cytosol)
   Genes: k141_88_61 or k141_88_64

34. UDP-N-acetylmuramoyl-L-alanyl-D-glutamate synthetase, EC 6.3.2.9
   ATP + D-Glutamate + UDP-N-acetylmuramoyl-L-alanine -> ADP + H+ + Phosphate + UDP-N-acetylmuramoyl-L-alanyl-D-glutamate  (cytosol)
   Genes: k141_88_61

35. UDP-N-acetylmuramoyl-L-alanyl-D-glutamyl-meso-2,6-diaminopimelate synthetase, EC 6.3.2.13
   Meso-2,6-Diaminoheptanedioate + ATP + UDP-N-acetylmuramoyl-L-alanyl-D-glutamate -> ADP + H+ + Phosphate + UDP-N-acetylmuramoyl-L-alanyl-D-gamma-glutamyl-meso-2,6-diaminopimelate  (cytosol)
   Genes: k141_88_59

36. UTP-glucose-1-phosphate uridylyltransferase (irreversible), EC 2.7.7.64, 2.7.7.9
   D-Glucose 1-phosphate + H+ + UTP -> Diphosphate + UDPglucose  (cytosol)
   Genes: k141_144_66 or k141_147_114

37. Glutamine-fructose-6-phosphate transaminase, EC 2.6.1.16
   D-Fructose 6-phosphate + L-Glutamine -> D-Glucosamine 6-phosphate + L-Glutamate  (cytosol)
   Genes: k141_147_164

38. Phosphoglucosamine mutase, EC 5.4.2.10
   D-Glucosamine 1-phosphate <-> D-Glucosamine 6-phosphate  (cytosol)
   Genes: k141_11_72 or k141_133_32

39. Glutamate racemase, EC 5.1.1.3
   D-Glutamate <-> L-Glutamate  (cytosol)
   Genes: k141_221_15

40. Mannose-1-phosphate guanylyltransferase (GDP), EC 2.7.7.22
   GDP + H+ + D-Mannose 1-phosphate -> GDP-D-mannose + Phosphate  (cytosol)
   Genes: k141_147_112 or k141_20_63 or k141_21_83 or k141_5_35 or k141_77_17

41. Myo-inositol 1-phosphatase, EC 3.1.3.25
   H2O + 1D-myo-Inositol 1-phosphate -> Myo-Inositol + Phosphate  (cytosol)
   Genes: k141_27_94 or k141_79_140

42. Undecaprenyl-diphosphatase
   H2O + Undecaprenyl diphosphate -> H+ + Phosphate + Undecaprenyl phosphate  (cytosol)
   Genes: k141_221_284

43. Undecaprenyl-diphosphatase (periplasm)
   H2O + Undecaprenyl diphosphate -> H+ + Phosphate + Undecaprenyl phosphate  (extracellular space)
   Genes: k141_221_284

Genes: k141_174_91, k141_147_26, k141_221_141, k141_221_163, k141_180_72, k141_161_86, k141_194_171, k141_194_105, k141_46_75, k141_84_7, k141_180_56, k141_90_105, k141_144_66, k141_147_114, k141_147_164, k141_221_15, k141_147_112, k141_20_63, k141_21_83, k141_5_35, k141_77_17, k141_27_94, k141_79_140, k141_88_60, k141_11_72, k141_133_32, k141_88_59, k141_108_32, k141_88_63, k141_88_61, k141_88_64, k141_114_14, k141_221_284, k141_161_54